output_orthofinder_from_UTI89 (PaulineGHG/aucomana): fatty acid beta-oxidation VI (peroxisome)
Organism: an organism or community that the file does not name
4 reactions and 5 genes.

1. 2,3,4-saturated fatty acyl-CoA synthetase (ACYLCOASYN-RXN)
   a 2,3,4-saturated fatty acid + CoA + ATP => a 2,3,4-saturated fatty acyl CoA + diphosphate + AMP  (cytosol)
   Genes: ECIAI1_1874

2. multifunctional protein; 3-hydroxyacyl-CoA dehydrogenase (ENOYL-COA-HYDRAT-RXN)
   a (2E)-2-enoyl-CoA + H2O => a 2,3,4-saturated (3S)-3-hydroxyacyl-CoA  (cytosol)
   Genes: ECIAI1_4039

3. putative enzyme (OHACYL-COA-DEHYDROG-RXN)
   a 2,3,4-saturated (3S)-3-hydroxyacyl-CoA + NAD+ => NADH + a 2,3,4-saturated 3-oxoacyl-CoA + H+  (cytosol)
   Genes: (ECIAI1_2418) or (ECIAI1_4039)

4. acetyl-CoA acetyltransferase (KETOACYLCOATHIOL-RXN)
   CoA + a 2,3,4-saturated 3-oxoacyl-CoA => a 2,3,4-saturated fatty acyl CoA + acetyl-CoA  (cytosol)
   Genes: (ECIAI1_4038) or (ECIAI1_2419)

Genes: ECIAI1_1874, ECIAI1_4039, ECIAI1_4038, ECIAI1_2419, ECIAI1_2418